Transport in Saccharomyces cerevisiae S288C (part 12 of 39)
Subsystem of ecYeast9_PRESTO (HanhanXioyoge/ECOMAP), a genome-scale metabolic model of Saccharomyces cerevisiae S288C. It holds 5260 reactions and 573 genes.
The model file names no subsystems; reactions are grouped by the subsystem or pathway that their identifiers have in BiGG, VMH, KEGG or MetaCyc, so a group may be only a fragment of its pathway.

reaction | equation | compartment | EC | gene rule | PMID
r_1677_REV: ceramide transport (reversible) | ceramide-2 (C24) [endoplasmic reticulum] => ceramide-2 (C24) [Golgi] | several | - | - | -
r_1677: ceramide transport | ceramide-2 (C24) [Golgi] => ceramide-2 (C24) [endoplasmic reticulum] | several | - | - | -
r_3460: IPC synthase (PI (1-16:0, 2-16:1) ceramide-2 (C24)) | ceramide-2 (C24) [Golgi] + 1-phosphatidyl-1D-myo-inositol (1-16:0, 2-16:1) [Golgi membrane] + 1.85928 prot_Q06346 [cytoplasm] + 3.29721 prot_P36107 [cytoplasm] => inositol-P-ceramide B (C24) [Golgi] + diglyceride (1-16:0, 2-16:1) [Golgi membrane] | several | 2.-.-.- | KEI1 and AUR1 | -
r_0751_EXP_1: MIPC synthase | GDP-alpha-D-mannose [Golgi] + inositol-P-ceramide B (C24) [Golgi] + 3.64282 prot_P35206 [cytoplasm] + 3.55785 prot_P38287 [cytoplasm] => GDP [Golgi] + H+ [Golgi] + mannosylinositol phosphorylceramide B (C24) [Golgi] | several | 2.-.-.-, 2.4.-.- | CSG2 and CSH1 | -
r_1515: mannosylinositol phosphorylceramide B (C24) [Golgi] SLIME rxn | mannosylinositol phosphorylceramide B (C24) [Golgi] => 1.07241 mannosylinositol phosphorylceramide backbone [Golgi] + 0.284483 C18:0 chain [cytoplasm] + 0.368644 C24:0 chain [cytoplasm] | several | - | - | -
r_1938: MIPC transport | mannosylinositol phosphorylceramide B (C24) [Golgi] => mannosylinositol phosphorylceramide B (C24) [endoplasmic reticulum] | several | - | - | -
r_0600: IPS phospholipase C | H2O [endoplasmic reticulum] + mannosylinositol phosphorylceramide B (C24) [endoplasmic reticulum] + 4.34229 prot_P40015 [cytoplasm] => ceramide-2 (C24) [endoplasmic reticulum] + mannose-1D-myo-inositol 1-phosphate [endoplasmic reticulum] | several | 3.1.4.- | ISC1 | -
r_1938_REV: MIPC transport (reversible) | mannosylinositol phosphorylceramide B (C24) [endoplasmic reticulum] => mannosylinositol phosphorylceramide B (C24) [Golgi] | several | - | - | -
r_3380: inositolphosphotransferase (PI (1-16:0, 2-16:1) MIPC-B (C24)) | mannosylinositol phosphorylceramide B (C24) [Golgi] + 1-phosphatidyl-1D-myo-inositol (1-16:0, 2-16:1) [Golgi membrane] + 0.992619 prot_P38954 [cytoplasm] => inositol phosphomannosylinositol phosphoceramide B (C24) [Golgi] + diglyceride (1-16:0, 2-16:1) [Golgi membrane] | several | 2.-.-.- | IPT1 | -
r_1483: inositol phosphomannosylinositol phosphoceramide B (C24) [Golgi] SLIME rxn | inositol phosphomannosylinositol phosphoceramide B (C24) [Golgi] => 1.31453 inositol phosphomannosylinositol phosphoceramide backbone [Golgi] + 0.284483 C18:0 chain [cytoplasm] + 0.368644 C24:0 chain [cytoplasm] | several | - | - | -
r_1921: M(IP)2C transport | inositol phosphomannosylinositol phosphoceramide B (C24) [Golgi] => inositol phosphomannosylinositol phosphoceramide B (C24) [endoplasmic reticulum] | several | - | - | -
r_0610: IPS phospholipase C | H2O [endoplasmic reticulum] + inositol phosphomannosylinositol phosphoceramide B (C24) [endoplasmic reticulum] + 3.77618 prot_P40015 [cytoplasm] => ceramide-2 (C24) [endoplasmic reticulum] + mannose-(1D-myo-inositol 1-phosphate)2 [endoplasmic reticulum] | several | 3.1.4.- | ISC1 | -
r_1921_REV: M(IP)2C transport (reversible) | inositol phosphomannosylinositol phosphoceramide B (C24) [endoplasmic reticulum] => inositol phosphomannosylinositol phosphoceramide B (C24) [Golgi] | several | - | - | -
r_3381: inositolphosphotransferase (PI (1-16:1, 2-16:1) MIPC-B (C24)) | mannosylinositol phosphorylceramide B (C24) [Golgi] + 1-phosphatidyl-1D-myo-inositol (1-16:1, 2-16:1) [Golgi membrane] + 1.83426 prot_P38954 [cytoplasm] => inositol phosphomannosylinositol phosphoceramide B (C24) [Golgi] + diglyceride (1-16:1, 2-16:1) [Golgi membrane] | several | 2.-.-.- | IPT1 | -
r_3382: inositolphosphotransferase (PI (1-18:0, 2-16:1) MIPC-B (C24)) | mannosylinositol phosphorylceramide B (C24) [Golgi] + 1-phosphatidyl-1D-myo-inositol (1-18:0, 2-16:1) [Golgi membrane] + 1.01301 prot_P38954 [cytoplasm] => inositol phosphomannosylinositol phosphoceramide B (C24) [Golgi] + diglyceride (1-18:0, 2-16:1) [Golgi membrane] | several | 2.-.-.- | IPT1 | -
r_3383: inositolphosphotransferase (PI (1-18:1, 2-16:1) MIPC-B (C24)) | mannosylinositol phosphorylceramide B (C24) [Golgi] + 1-phosphatidyl-1D-myo-inositol (1-18:1, 2-16:1) [Golgi membrane] + 0.905664 prot_P38954 [cytoplasm] => inositol phosphomannosylinositol phosphoceramide B (C24) [Golgi] + diglyceride (1-18:1, 2-16:1) [Golgi membrane] | several | 2.-.-.- | IPT1 | -
r_3384: inositolphosphotransferase (PI (1-16:0, 2-18:1) MIPC-B (C24)) | mannosylinositol phosphorylceramide B (C24) [Golgi] + 1-phosphatidyl-1D-myo-inositol (1-16:0, 2-18:1) [Golgi membrane] + 1.52398 prot_P38954 [cytoplasm] => inositol phosphomannosylinositol phosphoceramide B (C24) [Golgi] + diglyceride (1-16:0, 2-18:1) [Golgi membrane] | several | 2.-.-.- | IPT1 | -
r_3385: inositolphosphotransferase (PI (1-16:1, 2-18:1) MIPC-B (C24)) | mannosylinositol phosphorylceramide B (C24) [Golgi] + 1-phosphatidyl-1D-myo-inositol (1-16:1, 2-18:1) [Golgi membrane] + 0.905664 prot_P38954 [cytoplasm] => inositol phosphomannosylinositol phosphoceramide B (C24) [Golgi] + diglyceride (1-16:1, 2-18:1) [Golgi membrane] | several | 2.-.-.- | IPT1 | -
r_3386: inositolphosphotransferase (PI (1-18:0, 2-18:1) MIPC-B (C24)) | mannosylinositol phosphorylceramide B (C24) [Golgi] + 1-phosphatidyl-1D-myo-inositol (1-18:0, 2-18:1) [Golgi membrane] + 1.60218 prot_P38954 [cytoplasm] => inositol phosphomannosylinositol phosphoceramide B (C24) [Golgi] + diglyceride (1-18:0, 2-18:1) [Golgi membrane] | several | 2.-.-.- | IPT1 | -
r_3387: inositolphosphotransferase (PI (1-18:1, 2-18:1) MIPC-B (C24)) | mannosylinositol phosphorylceramide B (C24) [Golgi] + 1-phosphatidyl-1D-myo-inositol (1-18:1, 2-18:1) [Golgi membrane] + 0.910212 prot_P38954 [cytoplasm] => inositol phosphomannosylinositol phosphoceramide B (C24) [Golgi] + diglyceride (1-18:1, 2-18:1) [Golgi membrane] | several | 2.-.-.- | IPT1 | -
r_0751_EXP_2: MIPC synthase | GDP-alpha-D-mannose [Golgi] + inositol-P-ceramide B (C24) [Golgi] + 3.64282 prot_P35206 [cytoplasm] + 3.592 prot_P33300 [cytoplasm] => GDP [Golgi] + H+ [Golgi] + mannosylinositol phosphorylceramide B (C24) [Golgi] | several | 2.-.-.-, 2.4.-.- | CSG2 and SUR1 | -
r_1455: inositol-P-ceramide B (C24) [Golgi] SLIME rxn | inositol-P-ceramide B (C24) [Golgi] => 0.910264 inositol-P-ceramide backbone [Golgi] + 0.284483 C18:0 chain [cytoplasm] + 0.368644 C24:0 chain [cytoplasm] | several | - | - | -
r_1852: IPC transport | inositol-P-ceramide B (C24) [Golgi] => inositol-P-ceramide B (C24) [endoplasmic reticulum] | several | - | - | -
r_0650: IPS phospholipase C | H2O [endoplasmic reticulum] + inositol-P-ceramide B (C24) [endoplasmic reticulum] + 5.0182 prot_P40015 [cytoplasm] => 1D-myo-inositol 1-phosphate [endoplasmic reticulum] + ceramide-2 (C24) [endoplasmic reticulum] + 2 H+ [endoplasmic reticulum] | several | 3.1.4.- | ISC1 | -
r_1852_REV: IPC transport (reversible) | inositol-P-ceramide B (C24) [endoplasmic reticulum] => inositol-P-ceramide B (C24) [Golgi] | several | - | - | -
r_3461: IPC synthase (PI (1-16:1, 2-16:1) ceramide-2 (C24)) | ceramide-2 (C24) [Golgi] + 1-phosphatidyl-1D-myo-inositol (1-16:1, 2-16:1) [Golgi membrane] + 10.7499 prot_Q06346 [cytoplasm] + 19.0637 prot_P36107 [cytoplasm] => inositol-P-ceramide B (C24) [Golgi] + diglyceride (1-16:1, 2-16:1) [Golgi membrane] | several | 2.-.-.- | KEI1 and AUR1 | -
r_3462: IPC synthase (PI (1-18:0, 2-16:1) ceramide-2 (C24)) | ceramide-2 (C24) [Golgi] + 1-phosphatidyl-1D-myo-inositol (1-18:0, 2-16:1) [Golgi membrane] + 1.98764 prot_Q06346 [cytoplasm] + 3.52486 prot_P36107 [cytoplasm] => inositol-P-ceramide B (C24) [Golgi] + diglyceride (1-18:0, 2-16:1) [Golgi membrane] | several | 2.-.-.- | KEI1 and AUR1 | -
r_3463: IPC synthase (PI (1-18:1, 2-16:1) ceramide-2 (C24)) | ceramide-2 (C24) [Golgi] + 1-phosphatidyl-1D-myo-inositol (1-18:1, 2-16:1) [Golgi membrane] + 1.48185 prot_Q06346 [cytoplasm] + 2.6279 prot_P36107 [cytoplasm] => inositol-P-ceramide B (C24) [Golgi] + diglyceride (1-18:1, 2-16:1) [Golgi membrane] | several | 2.-.-.- | KEI1 and AUR1 | -
r_3464: IPC synthase (PI (1-16:0, 2-18:1) ceramide-2 (C24)) | ceramide-2 (C24) [Golgi] + 1-phosphatidyl-1D-myo-inositol (1-16:0, 2-18:1) [Golgi membrane] + 4.33486 prot_Q06346 [cytoplasm] + 7.68738 prot_P36107 [cytoplasm] => inositol-P-ceramide B (C24) [Golgi] + diglyceride (1-16:0, 2-18:1) [Golgi membrane] | several | 2.-.-.- | KEI1 and AUR1 | -
r_3465: IPC synthase (PI (1-16:1, 2-18:1) ceramide-2 (C24)) | ceramide-2 (C24) [Golgi] + 1-phosphatidyl-1D-myo-inositol (1-16:1, 2-18:1) [Golgi membrane] + 1.48185 prot_Q06346 [cytoplasm] + 2.6279 prot_P36107 [cytoplasm] => inositol-P-ceramide B (C24) [Golgi] + diglyceride (1-16:1, 2-18:1) [Golgi membrane] | several | 2.-.-.- | KEI1 and AUR1 | -
r_3466: IPC synthase (PI (1-18:0, 2-18:1) ceramide-2 (C24)) | ceramide-2 (C24) [Golgi] + 1-phosphatidyl-1D-myo-inositol (1-18:0, 2-18:1) [Golgi membrane] + 4.67746 prot_Q06346 [cytoplasm] + 8.29495 prot_P36107 [cytoplasm] => inositol-P-ceramide B (C24) [Golgi] + diglyceride (1-18:0, 2-18:1) [Golgi membrane] | several | 2.-.-.- | KEI1 and AUR1 | -
r_3467: IPC synthase (PI (1-18:1, 2-18:1) ceramide-2 (C24)) | ceramide-2 (C24) [Golgi] + 1-phosphatidyl-1D-myo-inositol (1-18:1, 2-18:1) [Golgi membrane] + 1.58293 prot_Q06346 [cytoplasm] + 2.80715 prot_P36107 [cytoplasm] => inositol-P-ceramide B (C24) [Golgi] + diglyceride (1-18:1, 2-18:1) [Golgi membrane] | several | 2.-.-.- | KEI1 and AUR1 | -
r_4068: ceramide-2 (C24) [Golgi] SLIME rxn | ceramide-2 (C24) [Golgi] => 0.668141 ceramide backbone [Golgi] + 0.284483 C18:0 chain [cytoplasm] + 0.368644 C24:0 chain [cytoplasm] | several | - | - | -
r_2063_REV: tetracosanoyl-CoA transport (reversible) | tetracosanoyl-CoA [endoplasmic reticulum] => tetracosanoyl-CoA [cytoplasm] | several | - | - | -
r_3523: tetracosanoyl-CoA transport, cytoplasm-ER membrane | tetracosanoyl-CoA [cytoplasm] => tetracosanoyl-CoA [endoplasmic reticulum membrane] | several | - | - | -
r_3523_REV: tetracosanoyl-CoA transport, cytoplasm-ER membrane (reversible) | tetracosanoyl-CoA [endoplasmic reticulum membrane] => tetracosanoyl-CoA [cytoplasm] | several | - | - | -
r_3599_REV: tetracosanoyl-CoA transport, lipid particle-cytoplasm (reversible) | tetracosanoyl-CoA [cytoplasm] => tetracosanoyl-CoA [lipid particle] | several | - | - | -
r_3599: tetracosanoyl-CoA transport, lipid particle-cytoplasm | tetracosanoyl-CoA [lipid particle] => tetracosanoyl-CoA [cytoplasm] | several | - | - | -
r_3614_REV: tetracosanoyl-CoA transport, cell envelope-cytoplasm (reversible) | tetracosanoyl-CoA [cytoplasm] => tetracosanoyl-CoA [cell envelope] | several | - | - | -
r_0266: ceramide-2 synthase (26C) | hexacosanoyl-CoA [endoplasmic reticulum] + phytosphingosine [endoplasmic reticulum] + 227.36 prot_P38703 [cytoplasm] + 229.88 prot_P28496 [cytoplasm] + 161.477 prot_Q03579 [cytoplasm] => ceramide-2 (C26) [endoplasmic reticulum] + CoA [endoplasmic reticulum] + H+ [endoplasmic reticulum] | several | 2.3.1.24 | LAC1 and LAG1 and LIP1 | -
r_0343: dihydroceramidase | ceramide-2 (C26) [endoplasmic reticulum] + H2O [endoplasmic reticulum] + 6.21605 prot_Q02896 [cytoplasm] => cerotic acid [endoplasmic reticulum] + phytosphingosine [endoplasmic reticulum] | several | 3.5.1.- | YDC1 | -
r_0341: dihydroceramidase | cerotic acid [endoplasmic reticulum] + sphinganine [endoplasmic reticulum] + 5.06206 prot_Q02896 [cytoplasm] => ceramide-1 (C26) [endoplasmic reticulum] + H2O [endoplasmic reticulum] | several | 3.5.1.- | YDC1 | -
r_0262: ceramide-1 hydroxylase (26C) | ceramide-1 (C26) [endoplasmic reticulum] + H+ [endoplasmic reticulum] + NADPH [endoplasmic reticulum] + oxygen [endoplasmic reticulum] + 9.1894 prot_Q03529 [cytoplasm] => ceramide-2' (C26) [endoplasmic reticulum] + H2O [endoplasmic reticulum] + NADP(+) [endoplasmic reticulum] | several | 1.-.-.- | SCS7 | -
r_1122: ceramide-2' (sphinganine:n-C26:0OH) transport | ceramide-2' (C26) [endoplasmic reticulum] => ceramide-2' (C26) [Golgi] | several | - | - | -
r_1122_REV: ceramide-2' (sphinganine:n-C26:0OH) transport (reversible) | ceramide-2' (C26) [Golgi] => ceramide-2' (C26) [endoplasmic reticulum] | several | - | - | -
r_3452: IPC synthase (PI (1-16:0, 2-16:1) ceramide-2' (C26)) | ceramide-2' (C26) [Golgi] + 1-phosphatidyl-1D-myo-inositol (1-16:0, 2-16:1) [Golgi membrane] + 1.85928 prot_Q06346 [cytoplasm] + 3.29721 prot_P36107 [cytoplasm] => inositol-P-ceramide B' (C26) [Golgi] + diglyceride (1-16:0, 2-16:1) [Golgi membrane] | several | 2.-.-.- | KEI1 and AUR1 | -
r_0750_EXP_1: MIPC synthase | GDP-alpha-D-mannose [Golgi] + inositol-P-ceramide B' (C26) [Golgi] + 3.6702 prot_P35206 [cytoplasm] + 3.58458 prot_P38287 [cytoplasm] => GDP [Golgi] + H+ [Golgi] + mannosylinositol phosphorylceramide B' (C26) [Golgi] | several | 2.-.-.-, 2.4.-.- | CSG2 and CSH1 | -
r_1510: mannosylinositol phosphorylceramide B' (C26) [Golgi] SLIME rxn | mannosylinositol phosphorylceramide B' (C26) [Golgi] => 1.10046 mannosylinositol phosphorylceramide backbone [Golgi] + 0.284483 C18:0 chain [cytoplasm] + 0.396698 C26:0 chain [cytoplasm] | several | - | - | -
r_1944: MIPC transport | mannosylinositol phosphorylceramide B' (C26) [Golgi] => mannosylinositol phosphorylceramide B' (C26) [endoplasmic reticulum] | several | - | - | -
r_0599: IPS phospholipase C | H2O [endoplasmic reticulum] + mannosylinositol phosphorylceramide B' (C26) [endoplasmic reticulum] + 5.17133 prot_P40015 [cytoplasm] => ceramide-2' (C26) [endoplasmic reticulum] + mannose-1D-myo-inositol 1-phosphate [endoplasmic reticulum] | several | 3.1.4.- | ISC1 | -
r_1944_REV: MIPC transport (reversible) | mannosylinositol phosphorylceramide B' (C26) [endoplasmic reticulum] => mannosylinositol phosphorylceramide B' (C26) [Golgi] | several | - | - | -
r_3372: inositolphosphotransferase (PI (1-16:0, 2-16:1) MIPC-B' (C26)) | mannosylinositol phosphorylceramide B' (C26) [Golgi] + 1-phosphatidyl-1D-myo-inositol (1-16:0, 2-16:1) [Golgi membrane] + 0.988344 prot_P38954 [cytoplasm] => inositol phosphomannosylinositol phosphoceramide B' (C26) [Golgi] + diglyceride (1-16:0, 2-16:1) [Golgi membrane] | several | 2.-.-.- | IPT1 | -
r_1482: inositol phosphomannosylinositol phosphoceramide B' (C26) [Golgi] SLIME rxn | inositol phosphomannosylinositol phosphoceramide B' (C26) [Golgi] => 1.34258 inositol phosphomannosylinositol phosphoceramide backbone [Golgi] + 0.284483 C18:0 chain [cytoplasm] + 0.396698 C26:0 chain [cytoplasm] | several | - | - | -
r_1927: M(IP)2C transport | inositol phosphomannosylinositol phosphoceramide B' (C26) [Golgi] => inositol phosphomannosylinositol phosphoceramide B' (C26) [endoplasmic reticulum] | several | - | - | -
r_0609: IPS phospholipase C | H2O [endoplasmic reticulum] + inositol phosphomannosylinositol phosphoceramide B' (C26) [endoplasmic reticulum] + 3.67046 prot_P40015 [cytoplasm] => ceramide-2' (C26) [endoplasmic reticulum] + mannose-(1D-myo-inositol 1-phosphate)2 [endoplasmic reticulum] | several | 3.1.4.- | ISC1 | -
r_1927_REV: M(IP)2C transport (reversible) | inositol phosphomannosylinositol phosphoceramide B' (C26) [endoplasmic reticulum] => inositol phosphomannosylinositol phosphoceramide B' (C26) [Golgi] | several | - | - | -
r_3373: inositolphosphotransferase (PI (1-16:1, 2-16:1) MIPC-B' (C26)) | mannosylinositol phosphorylceramide B' (C26) [Golgi] + 1-phosphatidyl-1D-myo-inositol (1-16:1, 2-16:1) [Golgi membrane] + 2.17573 prot_P38954 [cytoplasm] => inositol phosphomannosylinositol phosphoceramide B' (C26) [Golgi] + diglyceride (1-16:1, 2-16:1) [Golgi membrane] | several | 2.-.-.- | IPT1 | -
r_3374: inositolphosphotransferase (PI (1-18:0, 2-16:1) MIPC-B' (C26)) | mannosylinositol phosphorylceramide B' (C26) [Golgi] + 1-phosphatidyl-1D-myo-inositol (1-18:0, 2-16:1) [Golgi membrane] + 1.01301 prot_P38954 [cytoplasm] => inositol phosphomannosylinositol phosphoceramide B' (C26) [Golgi] + diglyceride (1-18:0, 2-16:1) [Golgi membrane] | several | 2.-.-.- | IPT1 | -
r_3375: inositolphosphotransferase (PI (1-18:1, 2-16:1) MIPC-B' (C26)) | mannosylinositol phosphorylceramide B' (C26) [Golgi] + 1-phosphatidyl-1D-myo-inositol (1-18:1, 2-16:1) [Golgi membrane] + 0.905664 prot_P38954 [cytoplasm] => inositol phosphomannosylinositol phosphoceramide B' (C26) [Golgi] + diglyceride (1-18:1, 2-16:1) [Golgi membrane] | several | 2.-.-.- | IPT1 | -
r_3376: inositolphosphotransferase (PI (1-16:0, 2-18:1) MIPC-B' (C26)) | mannosylinositol phosphorylceramide B' (C26) [Golgi] + 1-phosphatidyl-1D-myo-inositol (1-16:0, 2-18:1) [Golgi membrane] + 1.52398 prot_P38954 [cytoplasm] => inositol phosphomannosylinositol phosphoceramide B' (C26) [Golgi] + diglyceride (1-16:0, 2-18:1) [Golgi membrane] | several | 2.-.-.- | IPT1 | -
r_3377: inositolphosphotransferase (PI (1-16:1, 2-18:1) MIPC-B' (C26)) | mannosylinositol phosphorylceramide B' (C26) [Golgi] + 1-phosphatidyl-1D-myo-inositol (1-16:1, 2-18:1) [Golgi membrane] + 0.905664 prot_P38954 [cytoplasm] => inositol phosphomannosylinositol phosphoceramide B' (C26) [Golgi] + diglyceride (1-16:1, 2-18:1) [Golgi membrane] | several | 2.-.-.- | IPT1 | -
r_3378: inositolphosphotransferase (PI (1-18:0, 2-18:1) MIPC-B' (C26)) | mannosylinositol phosphorylceramide B' (C26) [Golgi] + 1-phosphatidyl-1D-myo-inositol (1-18:0, 2-18:1) [Golgi membrane] + 1.60218 prot_P38954 [cytoplasm] => inositol phosphomannosylinositol phosphoceramide B' (C26) [Golgi] + diglyceride (1-18:0, 2-18:1) [Golgi membrane] | several | 2.-.-.- | IPT1 | -
r_3379: inositolphosphotransferase (PI (1-18:1, 2-18:1) MIPC-B' (C26)) | mannosylinositol phosphorylceramide B' (C26) [Golgi] + 1-phosphatidyl-1D-myo-inositol (1-18:1, 2-18:1) [Golgi membrane] + 0.910212 prot_P38954 [cytoplasm] => inositol phosphomannosylinositol phosphoceramide B' (C26) [Golgi] + diglyceride (1-18:1, 2-18:1) [Golgi membrane] | several | 2.-.-.- | IPT1 | -
r_0750_EXP_2: MIPC synthase | GDP-alpha-D-mannose [Golgi] + inositol-P-ceramide B' (C26) [Golgi] + 3.64282 prot_P35206 [cytoplasm] + 3.592 prot_P33300 [cytoplasm] => GDP [Golgi] + H+ [Golgi] + mannosylinositol phosphorylceramide B' (C26) [Golgi] | several | 2.-.-.-, 2.4.-.- | CSG2 and SUR1 | -
r_1450: inositol-P-ceramide B' (C26) [Golgi] SLIME rxn | inositol-P-ceramide B' (C26) [Golgi] => 0.938317 inositol-P-ceramide backbone [Golgi] + 0.284483 C18:0 chain [cytoplasm] + 0.396698 C26:0 chain [cytoplasm] | several | - | - | -
r_1858: IPC transport | inositol-P-ceramide B' (C26) [Golgi] => inositol-P-ceramide B' (C26) [endoplasmic reticulum] | several | - | - | -
r_0649: IPS phospholipase C | H2O [endoplasmic reticulum] + inositol-P-ceramide B' (C26) [endoplasmic reticulum] + 5.63287 prot_P40015 [cytoplasm] => 1D-myo-inositol 1-phosphate [endoplasmic reticulum] + ceramide-2' (C26) [endoplasmic reticulum] + 2 H+ [endoplasmic reticulum] | several | 3.1.4.- | ISC1 | -
r_1858_REV: IPC transport (reversible) | inositol-P-ceramide B' (C26) [endoplasmic reticulum] => inositol-P-ceramide B' (C26) [Golgi] | several | - | - | -
r_3453: IPC synthase (PI (1-16:1, 2-16:1) ceramide-2' (C26)) | ceramide-2' (C26) [Golgi] + 1-phosphatidyl-1D-myo-inositol (1-16:1, 2-16:1) [Golgi membrane] + 11.7162 prot_Q06346 [cytoplasm] + 20.7773 prot_P36107 [cytoplasm] => inositol-P-ceramide B' (C26) [Golgi] + diglyceride (1-16:1, 2-16:1) [Golgi membrane] | several | 2.-.-.- | KEI1 and AUR1 | -
r_3454: IPC synthase (PI (1-18:0, 2-16:1) ceramide-2' (C26)) | ceramide-2' (C26) [Golgi] + 1-phosphatidyl-1D-myo-inositol (1-18:0, 2-16:1) [Golgi membrane] + 1.98764 prot_Q06346 [cytoplasm] + 3.52486 prot_P36107 [cytoplasm] => inositol-P-ceramide B' (C26) [Golgi] + diglyceride (1-18:0, 2-16:1) [Golgi membrane] | several | 2.-.-.- | KEI1 and AUR1 | -
r_3455: IPC synthase (PI (1-18:1, 2-16:1) ceramide-2' (C26)) | ceramide-2' (C26) [Golgi] + 1-phosphatidyl-1D-myo-inositol (1-18:1, 2-16:1) [Golgi membrane] + 1.48185 prot_Q06346 [cytoplasm] + 2.6279 prot_P36107 [cytoplasm] => inositol-P-ceramide B' (C26) [Golgi] + diglyceride (1-18:1, 2-16:1) [Golgi membrane] | several | 2.-.-.- | KEI1 and AUR1 | -
r_3456: IPC synthase (PI (1-16:0, 2-18:1) ceramide-2' (C26)) | ceramide-2' (C26) [Golgi] + 1-phosphatidyl-1D-myo-inositol (1-16:0, 2-18:1) [Golgi membrane] + 4.33486 prot_Q06346 [cytoplasm] + 7.68738 prot_P36107 [cytoplasm] => inositol-P-ceramide B' (C26) [Golgi] + diglyceride (1-16:0, 2-18:1) [Golgi membrane] | several | 2.-.-.- | KEI1 and AUR1 | -
r_3457: IPC synthase (PI (1-16:1, 2-18:1) ceramide-2' (C26)) | ceramide-2' (C26) [Golgi] + 1-phosphatidyl-1D-myo-inositol (1-16:1, 2-18:1) [Golgi membrane] + 1.48185 prot_Q06346 [cytoplasm] + 2.6279 prot_P36107 [cytoplasm] => inositol-P-ceramide B' (C26) [Golgi] + diglyceride (1-16:1, 2-18:1) [Golgi membrane] | several | 2.-.-.- | KEI1 and AUR1 | -
r_3458: IPC synthase (PI (1-18:0, 2-18:1) ceramide-2' (C26)) | ceramide-2' (C26) [Golgi] + 1-phosphatidyl-1D-myo-inositol (1-18:0, 2-18:1) [Golgi membrane] + 4.67746 prot_Q06346 [cytoplasm] + 8.29495 prot_P36107 [cytoplasm] => inositol-P-ceramide B' (C26) [Golgi] + diglyceride (1-18:0, 2-18:1) [Golgi membrane] | several | 2.-.-.- | KEI1 and AUR1 | -
r_3459: IPC synthase (PI (1-18:1, 2-18:1) ceramide-2' (C26)) | ceramide-2' (C26) [Golgi] + 1-phosphatidyl-1D-myo-inositol (1-18:1, 2-18:1) [Golgi membrane] + 1.58293 prot_Q06346 [cytoplasm] + 2.80715 prot_P36107 [cytoplasm] => inositol-P-ceramide B' (C26) [Golgi] + diglyceride (1-18:1, 2-18:1) [Golgi membrane] | several | 2.-.-.- | KEI1 and AUR1 | -
r_4071: ceramide-2' (C26) [Golgi] SLIME rxn | ceramide-2' (C26) [Golgi] => 0.696195 ceramide backbone [Golgi] + 0.284483 C18:0 chain [cytoplasm] + 0.396698 C26:0 chain [cytoplasm] | several | - | - | -
r_0341_REV: dihydroceramidase (reversible) | ceramide-1 (C26) [endoplasmic reticulum] + H2O [endoplasmic reticulum] + 6.27647 prot_Q02896 [cytoplasm] => cerotic acid [endoplasmic reticulum] + sphinganine [endoplasmic reticulum] | several | 3.5.1.- | YDC1 | -
r_0920: phytoceramidase | cerotic acid [endoplasmic reticulum] + phytosphingosine [endoplasmic reticulum] + 9.36665 prot_P21595 [cytoplasm] => ceramide-2 (C26) [endoplasmic reticulum] + H2O [endoplasmic reticulum] | several | 1.14.14.- | DIT2 | -
r_1680_REV: ceramide transport (reversible) | ceramide-2 (C26) [endoplasmic reticulum] => ceramide-2 (C26) [Golgi] | several | - | - | -
r_1680: ceramide transport | ceramide-2 (C26) [Golgi] => ceramide-2 (C26) [endoplasmic reticulum] | several | - | - | -
r_3468: IPC synthase (PI (1-16:0, 2-16:1) ceramide-2 (C26)) | ceramide-2 (C26) [Golgi] + 1-phosphatidyl-1D-myo-inositol (1-16:0, 2-16:1) [Golgi membrane] + 1.85928 prot_Q06346 [cytoplasm] + 3.29721 prot_P36107 [cytoplasm] => inositol-P-ceramide B (C26) [Golgi] + diglyceride (1-16:0, 2-16:1) [Golgi membrane] | several | 2.-.-.- | KEI1 and AUR1 | -
r_0752_EXP_1: MIPC synthase | GDP-alpha-D-mannose [Golgi] + inositol-P-ceramide B (C26) [Golgi] + 3.64282 prot_P35206 [cytoplasm] + 3.55785 prot_P38287 [cytoplasm] => GDP [Golgi] + H+ [Golgi] + mannosylinositol phosphorylceramide B (C26) [Golgi] | several | 2.-.-.-, 2.4.-.- | CSG2 and CSH1 | -
r_1516: mannosylinositol phosphorylceramide B (C26) [Golgi] SLIME rxn | mannosylinositol phosphorylceramide B (C26) [Golgi] => 1.10046 mannosylinositol phosphorylceramide backbone [Golgi] + 0.284483 C18:0 chain [cytoplasm] + 0.396698 C26:0 chain [cytoplasm] | several | - | - | -
r_1943: MIPC transport | mannosylinositol phosphorylceramide B (C26) [Golgi] => mannosylinositol phosphorylceramide B (C26) [endoplasmic reticulum] | several | - | - | -
r_0601: IPS phospholipase C | H2O [endoplasmic reticulum] + mannosylinositol phosphorylceramide B (C26) [endoplasmic reticulum] + 3.86837 prot_P40015 [cytoplasm] => ceramide-2 (C26) [endoplasmic reticulum] + mannose-1D-myo-inositol 1-phosphate [endoplasmic reticulum] | several | 3.1.4.- | ISC1 | -
r_1943_REV: MIPC transport (reversible) | mannosylinositol phosphorylceramide B (C26) [endoplasmic reticulum] => mannosylinositol phosphorylceramide B (C26) [Golgi] | several | - | - | -
r_3388: inositolphosphotransferase (PI (1-16:0, 2-16:1) MIPC-B (C26)) | mannosylinositol phosphorylceramide B (C26) [Golgi] + 1-phosphatidyl-1D-myo-inositol (1-16:0, 2-16:1) [Golgi membrane] + 0.992619 prot_P38954 [cytoplasm] => inositol phosphomannosylinositol phosphoceramide B (C26) [Golgi] + diglyceride (1-16:0, 2-16:1) [Golgi membrane] | several | 2.-.-.- | IPT1 | -
r_1484: inositol phosphomannosylinositol phosphoceramide B (C26) [Golgi] SLIME rxn | inositol phosphomannosylinositol phosphoceramide B (C26) [Golgi] => 1.34258 inositol phosphomannosylinositol phosphoceramide backbone [Golgi] + 0.284483 C18:0 chain [cytoplasm] + 0.396698 C26:0 chain [cytoplasm] | several | - | - | -
r_1926: M(IP)2C transport | inositol phosphomannosylinositol phosphoceramide B (C26) [Golgi] => inositol phosphomannosylinositol phosphoceramide B (C26) [endoplasmic reticulum] | several | - | - | -
r_0611: IPS phospholipase C | H2O [endoplasmic reticulum] + inositol phosphomannosylinositol phosphoceramide B (C26) [endoplasmic reticulum] + 3.47732 prot_P40015 [cytoplasm] => ceramide-2 (C26) [endoplasmic reticulum] + mannose-(1D-myo-inositol 1-phosphate)2 [endoplasmic reticulum] | several | 3.1.4.- | ISC1 | -
r_1926_REV: M(IP)2C transport (reversible) | inositol phosphomannosylinositol phosphoceramide B (C26) [endoplasmic reticulum] => inositol phosphomannosylinositol phosphoceramide B (C26) [Golgi] | several | - | - | -
r_3389: inositolphosphotransferase (PI (1-16:1, 2-16:1) MIPC-B (C26)) | mannosylinositol phosphorylceramide B (C26) [Golgi] + 1-phosphatidyl-1D-myo-inositol (1-16:1, 2-16:1) [Golgi membrane] + 1.71725 prot_P38954 [cytoplasm] => inositol phosphomannosylinositol phosphoceramide B (C26) [Golgi] + diglyceride (1-16:1, 2-16:1) [Golgi membrane] | several | 2.-.-.- | IPT1 | -
r_3390: inositolphosphotransferase (PI (1-18:0, 2-16:1) MIPC-B (C26)) | mannosylinositol phosphorylceramide B (C26) [Golgi] + 1-phosphatidyl-1D-myo-inositol (1-18:0, 2-16:1) [Golgi membrane] + 1.01301 prot_P38954 [cytoplasm] => inositol phosphomannosylinositol phosphoceramide B (C26) [Golgi] + diglyceride (1-18:0, 2-16:1) [Golgi membrane] | several | 2.-.-.- | IPT1 | -
r_3391: inositolphosphotransferase (PI (1-18:1, 2-16:1) MIPC-B (C26)) | mannosylinositol phosphorylceramide B (C26) [Golgi] + 1-phosphatidyl-1D-myo-inositol (1-18:1, 2-16:1) [Golgi membrane] + 0.905664 prot_P38954 [cytoplasm] => inositol phosphomannosylinositol phosphoceramide B (C26) [Golgi] + diglyceride (1-18:1, 2-16:1) [Golgi membrane] | several | 2.-.-.- | IPT1 | -
r_3392: inositolphosphotransferase (PI (1-16:0, 2-18:1) MIPC-B (C26)) | mannosylinositol phosphorylceramide B (C26) [Golgi] + 1-phosphatidyl-1D-myo-inositol (1-16:0, 2-18:1) [Golgi membrane] + 1.52398 prot_P38954 [cytoplasm] => inositol phosphomannosylinositol phosphoceramide B (C26) [Golgi] + diglyceride (1-16:0, 2-18:1) [Golgi membrane] | several | 2.-.-.- | IPT1 | -
r_3393: inositolphosphotransferase (PI (1-16:1, 2-18:1) MIPC-B (C26)) | mannosylinositol phosphorylceramide B (C26) [Golgi] + 1-phosphatidyl-1D-myo-inositol (1-16:1, 2-18:1) [Golgi membrane] + 0.905664 prot_P38954 [cytoplasm] => inositol phosphomannosylinositol phosphoceramide B (C26) [Golgi] + diglyceride (1-16:1, 2-18:1) [Golgi membrane] | several | 2.-.-.- | IPT1 | -
r_3394: inositolphosphotransferase (PI (1-18:0, 2-18:1) MIPC-B (C26)) | mannosylinositol phosphorylceramide B (C26) [Golgi] + 1-phosphatidyl-1D-myo-inositol (1-18:0, 2-18:1) [Golgi membrane] + 1.60218 prot_P38954 [cytoplasm] => inositol phosphomannosylinositol phosphoceramide B (C26) [Golgi] + diglyceride (1-18:0, 2-18:1) [Golgi membrane] | several | 2.-.-.- | IPT1 | -
r_3395: inositolphosphotransferase (PI (1-18:1, 2-18:1) MIPC-B (C26)) | mannosylinositol phosphorylceramide B (C26) [Golgi] + 1-phosphatidyl-1D-myo-inositol (1-18:1, 2-18:1) [Golgi membrane] + 0.910212 prot_P38954 [cytoplasm] => inositol phosphomannosylinositol phosphoceramide B (C26) [Golgi] + diglyceride (1-18:1, 2-18:1) [Golgi membrane] | several | 2.-.-.- | IPT1 | -
r_0752_EXP_2: MIPC synthase | GDP-alpha-D-mannose [Golgi] + inositol-P-ceramide B (C26) [Golgi] + 3.64282 prot_P35206 [cytoplasm] + 3.592 prot_P33300 [cytoplasm] => GDP [Golgi] + H+ [Golgi] + mannosylinositol phosphorylceramide B (C26) [Golgi] | several | 2.-.-.-, 2.4.-.- | CSG2 and SUR1 | -
r_1456: inositol-P-ceramide B (C26) [Golgi] SLIME rxn | inositol-P-ceramide B (C26) [Golgi] => 0.938317 inositol-P-ceramide backbone [Golgi] + 0.284483 C18:0 chain [cytoplasm] + 0.396698 C26:0 chain [cytoplasm] | several | - | - | -
r_1857: IPC transport | inositol-P-ceramide B (C26) [Golgi] => inositol-P-ceramide B (C26) [endoplasmic reticulum] | several | - | - | -
r_0651: IPS phospholipase C | H2O [endoplasmic reticulum] + inositol-P-ceramide B (C26) [endoplasmic reticulum] + 5.18209 prot_P40015 [cytoplasm] => 1D-myo-inositol 1-phosphate [endoplasmic reticulum] + ceramide-2 (C26) [endoplasmic reticulum] + 2 H+ [endoplasmic reticulum] | several | 3.1.4.- | ISC1 | -
r_1857_REV: IPC transport (reversible) | inositol-P-ceramide B (C26) [endoplasmic reticulum] => inositol-P-ceramide B (C26) [Golgi] | several | - | - | -
r_3469: IPC synthase (PI (1-16:1, 2-16:1) ceramide-2 (C26)) | ceramide-2 (C26) [Golgi] + 1-phosphatidyl-1D-myo-inositol (1-16:1, 2-16:1) [Golgi membrane] + 11.2428 prot_Q06346 [cytoplasm] + 19.9379 prot_P36107 [cytoplasm] => inositol-P-ceramide B (C26) [Golgi] + diglyceride (1-16:1, 2-16:1) [Golgi membrane] | several | 2.-.-.- | KEI1 and AUR1 | -
r_3470: IPC synthase (PI (1-18:0, 2-16:1) ceramide-2 (C26)) | ceramide-2 (C26) [Golgi] + 1-phosphatidyl-1D-myo-inositol (1-18:0, 2-16:1) [Golgi membrane] + 1.98764 prot_Q06346 [cytoplasm] + 3.52486 prot_P36107 [cytoplasm] => inositol-P-ceramide B (C26) [Golgi] + diglyceride (1-18:0, 2-16:1) [Golgi membrane] | several | 2.-.-.- | KEI1 and AUR1 | -
r_3471: IPC synthase (PI (1-18:1, 2-16:1) ceramide-2 (C26)) | ceramide-2 (C26) [Golgi] + 1-phosphatidyl-1D-myo-inositol (1-18:1, 2-16:1) [Golgi membrane] + 1.48185 prot_Q06346 [cytoplasm] + 2.6279 prot_P36107 [cytoplasm] => inositol-P-ceramide B (C26) [Golgi] + diglyceride (1-18:1, 2-16:1) [Golgi membrane] | several | 2.-.-.- | KEI1 and AUR1 | -
r_3472: IPC synthase (PI (1-16:0, 2-18:1) ceramide-2 (C26)) | ceramide-2 (C26) [Golgi] + 1-phosphatidyl-1D-myo-inositol (1-16:0, 2-18:1) [Golgi membrane] + 4.33486 prot_Q06346 [cytoplasm] + 7.68738 prot_P36107 [cytoplasm] => inositol-P-ceramide B (C26) [Golgi] + diglyceride (1-16:0, 2-18:1) [Golgi membrane] | several | 2.-.-.- | KEI1 and AUR1 | -
r_3473: IPC synthase (PI (1-16:1, 2-18:1) ceramide-2 (C26)) | ceramide-2 (C26) [Golgi] + 1-phosphatidyl-1D-myo-inositol (1-16:1, 2-18:1) [Golgi membrane] + 1.48185 prot_Q06346 [cytoplasm] + 2.6279 prot_P36107 [cytoplasm] => inositol-P-ceramide B (C26) [Golgi] + diglyceride (1-16:1, 2-18:1) [Golgi membrane] | several | 2.-.-.- | KEI1 and AUR1 | -
r_3474: IPC synthase (PI (1-18:0, 2-18:1) ceramide-2 (C26)) | ceramide-2 (C26) [Golgi] + 1-phosphatidyl-1D-myo-inositol (1-18:0, 2-18:1) [Golgi membrane] + 4.67746 prot_Q06346 [cytoplasm] + 8.29495 prot_P36107 [cytoplasm] => inositol-P-ceramide B (C26) [Golgi] + diglyceride (1-18:0, 2-18:1) [Golgi membrane] | several | 2.-.-.- | KEI1 and AUR1 | -
r_3475: IPC synthase (PI (1-18:1, 2-18:1) ceramide-2 (C26)) | ceramide-2 (C26) [Golgi] + 1-phosphatidyl-1D-myo-inositol (1-18:1, 2-18:1) [Golgi membrane] + 1.58293 prot_Q06346 [cytoplasm] + 2.80715 prot_P36107 [cytoplasm] => inositol-P-ceramide B (C26) [Golgi] + diglyceride (1-18:1, 2-18:1) [Golgi membrane] | several | 2.-.-.- | KEI1 and AUR1 | -
r_4069: ceramide-2 (C26) [Golgi] SLIME rxn | ceramide-2 (C26) [Golgi] => 0.696195 ceramide backbone [Golgi] + 0.284483 C18:0 chain [cytoplasm] + 0.396698 C26:0 chain [cytoplasm] | several | - | - | -
r_3938_REV: cerotic acid transport, ER membrane-ER (reversible) | cerotic acid [endoplasmic reticulum] => cerotic acid [endoplasmic reticulum membrane] | several | - | - | -
r_3684: cerotic acid transport, ER membrane-lipid particle | cerotic acid [endoplasmic reticulum membrane] => cerotic acid [lipid particle] | several | - | - | -
r_2218: fatty-acid--CoA ligase (cerotic acid), lipid particle | CoA [lipid particle] + ATP [lipid particle] + cerotic acid [lipid particle] + 6.67513 prot_P38225 [cytoplasm] => diphosphate [lipid particle] + AMP [lipid particle] + hexacosanoyl-CoA [lipid particle] | several | - | FAT1 | -
r_2218_REV: fatty-acid--CoA ligase (cerotic acid), lipid particle (reversible) | diphosphate [lipid particle] + AMP [lipid particle] + hexacosanoyl-CoA [lipid particle] + 12.7821 prot_P38225 [cytoplasm] => CoA [lipid particle] + ATP [lipid particle] + cerotic acid [lipid particle] | several | - | FAT1 | -
r_3684_REV: cerotic acid transport, ER membrane-lipid particle (reversible) | cerotic acid [lipid particle] => cerotic acid [endoplasmic reticulum membrane] | several | - | - | -
r_3902_REV: cerotic acid transport, cell envelope-ER membrane (reversible) | cerotic acid [endoplasmic reticulum membrane] => cerotic acid [cell envelope] | several | - | - | -
r_2212: fatty-acid--CoA ligase (cerotic acid), cell envelope | ATP [cell envelope] + CoA [cell envelope] + cerotic acid [cell envelope] + 746.619 prot_P39002 [cytoplasm] => AMP [cell envelope] + diphosphate [cell envelope] + hexacosanoyl-CoA [cell envelope] | several | 6.2.1.3 | FAA3 | -
r_2212_REV: fatty-acid--CoA ligase (cerotic acid), cell envelope (reversible) | AMP [cell envelope] + diphosphate [cell envelope] + hexacosanoyl-CoA [cell envelope] + 61.7891 prot_P39002 [cytoplasm] => ATP [cell envelope] + CoA [cell envelope] + cerotic acid [cell envelope] | several | 6.2.1.3 | FAA3 | -
r_3902: cerotic acid transport, cell envelope-ER membrane | cerotic acid [cell envelope] => cerotic acid [endoplasmic reticulum membrane] | several | - | - | -
r_3938: cerotic acid transport, ER membrane-ER | cerotic acid [endoplasmic reticulum membrane] => cerotic acid [endoplasmic reticulum] | several | - | - | -
r_3615: hexacosanoyl-CoA transport, cell envelope-cytoplasm | hexacosanoyl-CoA [cell envelope] => hexacosanoyl-CoA [cytoplasm] | several | - | - | -
r_3524: hexacosanoyl-CoA transport, cytoplasm-ER membrane | hexacosanoyl-CoA [cytoplasm] => hexacosanoyl-CoA [endoplasmic reticulum membrane] | several | - | - | -
r_3600_REV: hexacosanoyl-CoA transport, lipid particle-cytoplasm (reversible) | hexacosanoyl-CoA [cytoplasm] => hexacosanoyl-CoA [lipid particle] | several | - | - | -
r_3600: hexacosanoyl-CoA transport, lipid particle-cytoplasm | hexacosanoyl-CoA [lipid particle] => hexacosanoyl-CoA [cytoplasm] | several | - | - | -
r_3615_REV: hexacosanoyl-CoA transport, cell envelope-cytoplasm (reversible) | hexacosanoyl-CoA [cytoplasm] => hexacosanoyl-CoA [cell envelope] | several | - | - | -
r_0922: phytosphingosine synthesis | H+ [endoplasmic reticulum] + NADPH [endoplasmic reticulum] + oxygen [endoplasmic reticulum] + sphinganine [endoplasmic reticulum] + 10.742 prot_P38992 [cytoplasm] => H2O [endoplasmic reticulum] + NADP(+) [endoplasmic reticulum] + phytosphingosine [endoplasmic reticulum] | several | 1.-.-.- | SUR2 | -
r_1006_EXP_1: sphingolipid long chain base kinase (phytosphingosine) | ATP [endoplasmic reticulum] + phytosphingosine [endoplasmic reticulum] + 504.593 prot_Q06147 [cytoplasm] => ADP [endoplasmic reticulum] + H+ [endoplasmic reticulum] + phytosphingosine 1-phosphate [endoplasmic reticulum] | several | 2.7.1.91 | LCB5 | -
r_0921: Phytosphingosine phosphate lyase | phytosphingosine 1-phosphate [endoplasmic reticulum] + 65.7406 prot_Q05567 [cytoplasm] => 2-hydroxyhexadecanal [endoplasmic reticulum] + O-phosphoethanolamine [endoplasmic reticulum] | several | 4.1.2.27 | DPL1 | -
r_4606_REV: O-phosphoethanolamine transport (reversible) | H+ [endoplasmic reticulum] + O-phosphoethanolamine [endoplasmic reticulum] => H+ [cytoplasm] + O-phosphoethanolamine [cytoplasm] | several | - | - | -
r_4457_REV: O-Phosphoryl-Ethanolamine transport in via proton symport (reversible) | H+ [cytoplasm] + O-phosphoethanolamine [cytoplasm] + 0.163111 prot_Q12675 [cytoplasm] => H+ [extracellular] + O-phosphoethanolamine [extracellular] | several | - | DNF2 | -
r_4457: O-Phosphoryl-Ethanolamine transport in via proton symport | H+ [extracellular] + O-phosphoethanolamine [extracellular] + 0.163111 prot_Q12675 [cytoplasm] => H+ [cytoplasm] + O-phosphoethanolamine [cytoplasm] | several | - | DNF2 | -
r_4606: O-phosphoethanolamine transport | H+ [cytoplasm] + O-phosphoethanolamine [cytoplasm] => H+ [endoplasmic reticulum] + O-phosphoethanolamine [endoplasmic reticulum] | several | - | - | -
r_1004_EXP_1: sphingoid base-phosphate phosphatase (phytosphingosine 1-phosphate) | H2O [endoplasmic reticulum] + phytosphingosine 1-phosphate [endoplasmic reticulum] + 21.4606 prot_P47013 [cytoplasm] => phosphate [endoplasmic reticulum] + phytosphingosine [endoplasmic reticulum] | several | 3.1.3.- | LCB3 | -
r_1006_EXP_2: sphingolipid long chain base kinase (phytosphingosine) | ATP [endoplasmic reticulum] + phytosphingosine [endoplasmic reticulum] + 453.025 prot_Q12246 [cytoplasm] => ADP [endoplasmic reticulum] + H+ [endoplasmic reticulum] + phytosphingosine 1-phosphate [endoplasmic reticulum] | several | 2.7.1.91 | LCB4 | -
r_1004_EXP_2: sphingoid base-phosphate phosphatase (phytosphingosine 1-phosphate) | H2O [endoplasmic reticulum] + phytosphingosine 1-phosphate [endoplasmic reticulum] + 15.457 prot_P23501 [cytoplasm] => phosphate [endoplasmic reticulum] + phytosphingosine [endoplasmic reticulum] | several | 3.1.3.- | YSR3 | -